Lreu_ra_me (Lactobacillus_reuteri_MM41A_GEM): L-arginine biosynthesis I (via L-ornithine)
Organism: Limosilactobacillus reuteri
4 reactions and 7 genes.

1. carbamoyl phosphate synthase;carbamoyl-phosphate synthetase;carbamoyl phosphate synthetase;glutamine-dependent carbamoyl-phosphate synthase;carbamoyl-phosphate synthase (glutamine-hydrolysing)
   2 ATP + L-glutamine + hydrogencarbonate + H2O → 2 ADP + carbamoyl phosphate + L-glutamate + 2 H+ + phosphate  (unknownCompartment1)
   Genes: MBLCLPDI_00090 or MBLCLPDI_00091 or MBLCLPDI_01017 or MBLCLPDI_01018

2. L-ornithine carbamoyltransferase;ornithine carbamoyltransferase, catabolic
   carbamoyl phosphate + L-ornithine ⇌ L-citrulline + H+ + phosphate  (unknownCompartment1)
   Genes: MBLCLPDI_00468

3. arginosuccinate synthetase;argininosuccinate synthase
   ATP + L-aspartate + L-citrulline → AMP + L-arginino-succinate + diphosphate + H+  (unknownCompartment1)
   Genes: MBLCLPDI_00819

4. argininosuccinate lyase;argininosuccinase
   L-arginino-succinate ⇌ L-arginine + fumarate  (unknownCompartment1)
   Genes: MBLCLPDI_00820

Genes: MBLCLPDI_00819, MBLCLPDI_00820, MBLCLPDI_00090, MBLCLPDI_00091, MBLCLPDI_01017, MBLCLPDI_01018, MBLCLPDI_00468